Alkaliphilus_0 (cgj-tang/MAMBO_MCMC_run): Fatty acid biosynthesis
Organism: Alkaliphilus metalliredigens QYMF
18 reactions and 7 genes.
The model file names no subsystems; reactions are grouped by the subsystem or pathway that their identifiers have in BiGG, VMH, KEGG or MetaCyc, so a group may be only a fragment of its pathway.

1. Acyl carrier protein acetyltransferase (rxn05458_c0)
   CoA + H+ + hexadecanoyl-acp ⇌ Palmitoyl-CoA + ACP  (cytosol_0)
   Genes: fig|293826.6.peg.2853

2. Malonyl CoA acyl carrier protein S malonyltransferase (rxn05465_c0), EC 2.3.1.39, 2.3.1.85, 2.3.1.86
   H+ + Malonyl-CoA + ACP ⇌ CoA + Malonyl-acyl-carrierprotein-  (cytosol_0)
   Genes: fig|293826.6.peg.2853

3. butyryl acyl carrier protein malonyl acyl carrier protein C acyltransferase decarboxylating (rxn05346_c0), EC 2.3.1.179, 2.3.1.180, 2.3.1.41
   Butyryl-ACP + Malonyl-acyl-carrierprotein- → CO2 + 3-Oxohexanoyl-[acp] + ACP  (cytosol_0)
   Genes: (fig|293826.6.peg.2850) and (fig|293826.6.peg.2855)

4. (3R)-3-Hydroxyhexanoyl-[acyl-carrier-protein]:NADP+ oxidoreductase (rxn05337_c0), EC 1.1.1.100, 2.3.1.85, 2.3.1.86
   NADP + D-3-Hydroxyhexanoyl-[acp] ⇌ NADPH + 3-Oxohexanoyl-[acp]  (cytosol_0)
   Genes: (fig|293826.6.peg.2852) or (fig|293826.6.peg.4765)

5. acetyl-CoA:[acyl-carrier-protein] S-acetyltransferase (rxn05349_c0), EC 2.3.1.179, 2.3.1.180, 2.3.1.38
   Acetyl-CoA + ACP ⇌ CoA + Acetyl-ACP  (cytosol_0)
   Genes: (fig|293826.6.peg.2855) and (fig|293826.6.peg.2850)

6. Acyl acyl carrier protein malonyl acyl carrier protein C acyltransferase decarboxylating (rxn05347_c0), EC 2.3.1.179, 2.3.1.180, 2.3.1.41
   Malonyl-acyl-carrierprotein- + Acetyl-ACP → CO2 + Acetoacetyl-ACP + ACP  (cytosol_0)
   Genes: (fig|293826.6.peg.2855) and (fig|293826.6.peg.2850)

7. (3R)-3-Hydroxybutanoyl-[acyl-carrier protein]:NADP+ oxidoreductase (rxn05339_c0), EC 1.1.1.100, 2.3.1.85, 2.3.1.86
   NADP + (R)-3-Hydroxybutanoyl-[acyl-carrier protein] ⇌ NADPH + Acetoacetyl-ACP  (cytosol_0)
   Genes: (fig|293826.6.peg.4765) or (fig|293826.6.peg.2852)

8. hexanoyl acyl carrier protein malonyl acyl carrier protein C acyltransferase decarboxylating (rxn05350_c0), EC 2.3.1.179, 2.3.1.180, 2.3.1.41
   H+ + Hexanoyl-ACP + Malonyl-acyl-carrierprotein- → CO2 + 3-oxooctanoyl-acp + ACP  (cytosol_0)
   Genes: (fig|293826.6.peg.2850) and (fig|293826.6.peg.2855)

9. (3R)-3-Hydroxyoctanoyl-[acyl-carrier-protein]:NADP+ oxidoreductase (rxn05341_c0), EC 1.1.1.100, 2.3.1.85, 2.3.1.86
   NADP + (R)-3-Hydroxyoctanoyl-[acyl-carrier protein] ⇌ NADPH + H+ + 3-oxooctanoyl-acp  (cytosol_0)
   Genes: (fig|293826.6.peg.4765) or (fig|293826.6.peg.2852)

10. Decanoyl acyl carrier protein malonyl acyl carrier protein C acyltransferase decarboxylating (rxn05348_c0), EC 2.3.1.179, 2.3.1.180, 2.3.1.41
   Decanoyl-ACP + Malonyl-acyl-carrierprotein- → CO2 + 3-oxododecanoyl-acp + ACP  (cytosol_0)
   Genes: (fig|293826.6.peg.2850) and (fig|293826.6.peg.2855)

11. (3R)-3-Hydroxydodecanoyl-[acyl-carrier-protein]:NADP+ oxidoreductase (rxn05340_c0), EC 1.1.1.100, 2.3.1.85, 2.3.1.86
   NADP + D-3-Hydroxydodecanoyl-[acp] ⇌ NADPH + 3-oxododecanoyl-acp  (cytosol_0)
   Genes: (fig|293826.6.peg.2852) or (fig|293826.6.peg.4765)

12. dodecanoyl acyl carrier protein malonyl acyl carrier protein C acyltransferase decarboxylating (rxn05345_c0), EC 2.3.1.179, 2.3.1.180, 2.3.1.41
   Dodecanoyl-ACP + Malonyl-acyl-carrierprotein- → CO2 + 3-oxotetradecanoyl-acp + ACP  (cytosol_0)
   Genes: (fig|293826.6.peg.2850) and (fig|293826.6.peg.2855)

13. 3R 3 Hydroxytetradecanoyl acyl carrier protein NADP oxidoreductase (rxn05342_c0), EC 1.1.1.100, 2.3.1.85, 2.3.1.86
   NADP + HMA ⇌ NADPH + 3-oxotetradecanoyl-acp  (cytosol_0)
   Genes: (fig|293826.6.peg.4765) or (fig|293826.6.peg.2852)

14. Tetradecanoyl acyl carrier protein malonyl acyl carrier protein C acyltransferase decarboxylating (rxn05344_c0), EC 2.3.1.179, 2.3.1.180, 2.3.1.41
   Myristoyl-ACP + Malonyl-acyl-carrierprotein- → CO2 + 3-oxohexadecanoyl-acp + ACP  (cytosol_0)
   Genes: (fig|293826.6.peg.2850) and (fig|293826.6.peg.2855)

15. (3R)-3-Hydroxypalmitoyl-[acyl-carrier-protein]:NADP+ oxidoreductase (rxn05336_c0), EC 1.1.1.100, 2.3.1.85, 2.3.1.86
   NADP + R-3-hydroxypalmitoyl-acyl-carrierprotein- ⇌ NADPH + 3-oxohexadecanoyl-acp  (cytosol_0)
   Genes: (fig|293826.6.peg.4765) or (fig|293826.6.peg.2852)

16. Octanoyl acyl carrier protein malonyl acyl carrier protein C acyltransferase decarboxylating (rxn05343_c0), EC 2.3.1.179, 2.3.1.180, 2.3.1.41
   Octanoyl-ACP + Malonyl-acyl-carrierprotein- → CO2 + 3-oxodecanoyl-acp + ACP  (cytosol_0)
   Genes: (fig|293826.6.peg.2850) and (fig|293826.6.peg.2855)

17. (3R)-3-Hydroxydecanoyl-[acyl-carrier-protein]:NADP+ oxidoreductase (rxn05338_c0), EC 1.1.1.100, 2.3.1.85, 2.3.1.86
   NADP + (R)-3-Hydroxydecanoyl-[acyl-carrier protein] ⇌ NADPH + H+ + 3-oxodecanoyl-acp  (cytosol_0)
   Genes: (fig|293826.6.peg.4765) or (fig|293826.6.peg.2852)

18. Acetyl-CoA:carbon-dioxide ligase (ADP-forming) (rxn00533_c0), EC 6.4.1.2
   ATP + Acetyl-CoA + H2CO3 ⇌ ADP + Phosphate + H+ + Malonyl-CoA  (cytosol_0)
   Genes: (fig|293826.6.peg.3314) or (fig|293826.6.peg.4670)